One subsystem of 1160721.0 (lanl/friendlyNets), a genome-scale metabolic model of Ruminococcus bicirculans (ex Wegman et al. 2014): 24 reactions and 11 genes.
The model file names no subsystems; reactions are grouped by the subsystem or pathway that their identifiers have in BiGG, VMH, KEGG or MetaCyc, so a group may be only a fragment of its pathway.

- (R)-3-Hydroxyoctanoyl-[acyl-carrier protein] <-> (2E)-Octenoyl-[acp] + H2O in the cytosol. (3R)-3-Hydroxybutanoyl-[acyl-carrier-protein] hydro-lyase (EC 2.3.1.85, 2.3.1.86, 4.2.1.58), encoded by CCO05446.1.
- (R)-3-Hydroxybutanoyl-[acyl-carrier protein] <-> But-2-enoyl-[acyl-carrier protein] + H2O in the cytosol. (3R)-3-Hydroxybutanoyl-[acyl-carrier-protein] hydro-lyase (EC 4.2.1.58), encoded by CCO05446.1.
- HMA <-> (2E)-Tetradecenoyl-[acp] + H2O in the cytosol. (3R)-3-Hydroxypalmitoyl-[acyl-carrier-protein] hydro-lyase (EC 2.3.1.85, 2.3.1.86, 4.2.1.59), encoded by CCO05446.1.
- R-3-hydroxypalmitoyl-acyl-carrierprotein- + NADP <-> 3-oxohexadecanoyl-acp + NADPH in the cytosol. (3R)-3-Hydroxypalmitoyl-[acyl-carrier-protein]:NADP+ oxidoreductase (EC 1.1.1.100, 2.3.1.85, 2.3.1.86), encoded by CCO04189.1 or CCO05449.1.
- D-3-Hydroxydodecanoyl-[acp] + NADP <-> NADPH + 3-oxododecanoyl-acp in the cytosol. (3R)-3-Hydroxydodecanoyl-[acyl-carrier-protein]:NADP+ oxidoreductase (EC 1.1.1.100, 2.3.1.85, 2.3.1.86), encoded by CCO04189.1 or CCO05449.1.
- (R)-3-Hydroxydecanoyl-[acyl-carrier protein] + NADP <-> 3-oxodecanoyl-acp + NADPH + H+ in the cytosol. (3R)-3-Hydroxydecanoyl-[acyl-carrier-protein]:NADP+ oxidoreductase (EC 1.1.1.100, 2.3.1.85, 2.3.1.86), encoded by CCO04189.1 or CCO05449.1.
- D-3-Hydroxyhexanoyl-[acp] + NADP <-> NADPH + 3-Oxohexanoyl-[acp] in the cytosol. (3R)-3-Hydroxyhexanoyl-[acyl-carrier-protein]:NADP+ oxidoreductase (EC 1.1.1.100, 2.3.1.85, 2.3.1.86), encoded by CCO04189.1 or CCO05449.1.
- D-3-Hydroxyhexanoyl-[acp] <-> (2E)-Hexenoyl-[acp] + H2O in the cytosol. (3R)-3-Hydroxybutanoyl-[acyl-carrier-protein] hydro-lyase (EC 2.3.1.85, 2.3.1.86, 4.2.1.58), encoded by CCO05446.1.
- NADP + (R)-3-Hydroxybutanoyl-[acyl-carrier protein] <-> NADPH + Acetoacetyl-ACP in the cytosol. (3R)-3-Hydroxybutanoyl-[acyl-carrier protein]:NADP+ oxidoreductase (EC 1.1.1.100, 2.3.1.85, 2.3.1.86), encoded by CCO04189.1 or CCO05449.1.
- ATP + CoA + Palmitate -> Palmitoyl-CoA + PPi + AMP + H+ in the cytosol. Palmitate:CoA ligase (AMP-forming) (EC 6.2.1.3), encoded by CCO06141.1.
- NADP + HMA <-> NADPH + 3-oxotetradecanoyl-acp in the cytosol. (3R)-3-Hydroxytetradecanoyl-[acyl-carrier-protein]:NADP+ oxidoreductase (EC 1.1.1.100, 2.3.1.85, 2.3.1.86), encoded by CCO04189.1 or CCO05449.1.
- D-3-Hydroxydodecanoyl-[acp] <-> (2E)-Dodecenoyl-[acp] + H2O in the cytosol. (3R)-3-Hydroxybutanoyl-[acyl-carrier-protein] hydro-lyase (EC 2.3.1.85, 2.3.1.86, 4.2.1.58), encoded by CCO05446.1.
- ATP + Acetyl-CoA + H2CO3 -> ADP + Phosphate + H+ + Malonyl-CoA in the cytosol. Acetyl-CoA:carbon-dioxide ligase (ADP-forming) (EC 6.4.1.2), encoded by CCO05443.1 or CCO05444.1.
- H+ + Malonyl-CoA + ACP <-> CoA + Malonyl-acyl-carrierprotein- in the cytosol. Malonyl-CoA:[acyl-carrier-protein] S-malonyltransferase (EC 2.3.1.39, 2.3.1.85, 2.3.1.86), encoded by CCO05452.1 or CCO05442.1 or CCO04028.1.
- Butyryl-ACP + Malonyl-acyl-carrierprotein- -> 3-Oxohexanoyl-[acp] + CO2 + ACP in the cytosol. butyryl-[acyl-carrier protein]:malonyl-[acyl-carrier-protein] C-acyltransferase (decarboxylating) (EC 2.3.1.179, 2.3.1.180, 2.3.1.41), encoded by CCO05448.1.
- Acetyl-CoA + ACP <-> CoA + Acetyl-ACP in the cytosol. acetyl-CoA:[acyl-carrier-protein] S-acetyltransferase (EC 2.3.1.179, 2.3.1.180, 2.3.1.38), encoded by CCO05442.1 or CCO04028.1.
- Acetyl-ACP + Malonyl-acyl-carrierprotein- -> CO2 + Acetoacetyl-ACP + ACP in the cytosol. Acyl-[acyl-carrier-protein]:malonyl-[acyl-carrier-protein] C-acyltransferase (decarboxylating) (EC 2.3.1.179, 2.3.1.180, 2.3.1.41), encoded by CCO05448.1.
- Hexanoyl-ACP + H+ + Malonyl-acyl-carrierprotein- -> 3-oxooctanoyl-acp + CO2 + ACP in the cytosol. hexanoyl-[acyl-carrier protein]:malonyl-[acyl-carrier-protein] C-acyltransferase (decarboxylating) (EC 2.3.1.179, 2.3.1.180, 2.3.1.41), encoded by CCO05448.1.
- NADP + (R)-3-Hydroxyoctanoyl-[acyl-carrier protein] <-> NADPH + H+ + 3-oxooctanoyl-acp in the cytosol. (3R)-3-Hydroxyoctanoyl-[acyl-carrier-protein]:NADP+ oxidoreductase (EC 1.1.1.100, 2.3.1.85, 2.3.1.86), encoded by CCO04189.1 or CCO05449.1.
- Acetyl-CoA + Malonyl-acyl-carrierprotein- -> Acetoacetyl-ACP + CoA + CO2 in the cytosol. FabH (EC 2.3.1.180), encoded by CCO05451.1.
- Decanoyl-ACP + Malonyl-acyl-carrierprotein- -> 3-oxododecanoyl-acp + CO2 + ACP in the cytosol. Decanoyl-[acyl-carrier protein]:malonyl-[acyl-carrier-protein] C-acyltransferase (decarboxylating) (EC 2.3.1.179, 2.3.1.180, 2.3.1.41), encoded by CCO05448.1.
- Dodecanoyl-ACP + Malonyl-acyl-carrierprotein- -> 3-oxotetradecanoyl-acp + CO2 + ACP in the cytosol. dodecanoyl-[acyl-carrier-protein]:malonyl-[acyl-carrier-protein] C-acyltransferase (decarboxylating) (EC 2.3.1.179, 2.3.1.180, 2.3.1.41), encoded by CCO05448.1.
- Myristoyl-ACP + Malonyl-acyl-carrierprotein- -> CO2 + 3-oxohexadecanoyl-acp + ACP in the cytosol. Tetradecanoyl-[acyl-carrier protein]:malonyl-[acyl-carrier-protein] C-acyltransferase (decarboxylating) (EC 2.3.1.179, 2.3.1.180, 2.3.1.41), encoded by CCO05448.1.
- Octanoyl-ACP + Malonyl-acyl-carrierprotein- -> CO2 + 3-oxodecanoyl-acp + ACP in the cytosol. Octanoyl-[acyl-carrier protein]:malonyl-[acyl-carrier-protein] C-acyltransferase (decarboxylating) (EC 2.3.1.179, 2.3.1.180, 2.3.1.41), encoded by CCO05448.1.

Genes: CCO05446.1, CCO05448.1, CCO05451.1, CCO04189.1, CCO05449.1, CCO05452.1, CCO05442.1, CCO04028.1, CCO06141.1, CCO05443.1, CCO05444.1

Subsystem: Fatty acid biosynthesis